Nucleotide Salvage Pathway in Clostridium pasteurianum DSM 525 ATCC 6013
Subsystem of EMBL GEMs Clostridium pasteurianum DSM 525 ATCC 6013, a genome-scale metabolic model of Clostridium pasteurianum DSM 525 ATCC 6013. It holds 89 reactions and 55 genes.
The model file names no subsystems; reactions are grouped by the subsystem or pathway that their identifiers have in BiGG, VMH, KEGG or MetaCyc, so a group may be only a fragment of its pathway.

1. Adenylate kinase (ADK1), EC 2.7.4.3
   AMP + ATP <=> 2 ADP  (cytosol)
   Genes: AQ983_RS17815

2. Adentylate kinase (GTP) (ADK3), EC 2.7.4.4
   AMP + GTP <=> ADP + GDP  (cytosol)
   Genes: AQ983_RS00575

3. Ap4A synthetase (AP4AS), EC 2.7.7
   2 ATP + H+ => P1,P4-Bis(5'-adenosyl) tetraphosphate + Diphosphate  (cytosol)
   Genes: lysS

4. Ap4A hydrolase (AP4AH), EC 3.6.1.41
   P1,P4-Bis(5'-adenosyl) tetraphosphate + H2O => 2 ADP + 2 H+  (cytosol)
   Genes: AQ983_RS15080 or WP_034830395.1

5. ATP amine hydrolysis (spontaneous) (ATPHs), EC 3.5.4.18
   ATP + H+ + H2O => ITP + Ammonium  (cytosol)
   Genes: none (spontaneous)

6. Nucleoside-triphosphatase (ITP) (NTP10), EC 3.6.1.5
   H2O + ITP => H+ + IDP + Phosphate  (cytosol)
   Genes: rsgA

7. Nucleoside triphosphate pyrophosphorylase (itp) (NTPP9), EC 3.6.1.8
   H2O + ITP => H+ + IMP + Diphosphate  (cytosol)
   Genes: AQ983_RS06515 or yabN

8. 5'-nucleotidase (IMP) (NTD11), EC 3.1.3.5
   H2O + IMP => Inosine + Phosphate  (cytosol)
   Genes: surE

9. Purine-nucleoside phosphorylase (Inosine) (PUNP5), EC 2.4.2.15
   Inosine + Phosphate <=> Hypoxanthine + Alpha-D-Ribose 1-phosphate  (cytosol)
   Genes: AQ983_RS09385 or AQ983_RS09390

10. Hypoxanthine dehydrogenase (HXAND), EC 1.17.1.4
   H2O + Hypoxanthine + NAD+ => H+ + NADH + Xanthine  (cytosol)
   Genes: AQ983_RS01360 or AQ983_RS01395 or (AQ983_RS01615 and AQ983_RS01620 and AQ983_RS01625)

11. Purine-nucleoside phosphorylase (Xanthosine) (PUNP7), EC 2.4.2.1
   Phosphate + Xanthosine <=> Alpha-D-Ribose 1-phosphate + Xanthine  (cytosol)
   Genes: AQ983_RS09385

12. Purine-nucleoside phosphorylase (Adenosine) (PUNP1), EC 2.4.2.1
   Adenosine + Phosphate <=> Adenine + Alpha-D-Ribose 1-phosphate  (cytosol)
   Genes: AQ983_RS09385 or AQ983_RS09390

13. Adenine deaminase (ADD), EC 3.5.4.2
   Adenine + H+ + H2O => Hypoxanthine + Ammonium  (cytosol)
   Genes: ade or AQ983_RS04530

14. Hypoxanthine phosphoribosyltransferase (Hypoxanthine) (HXPRT), EC 2.4.2.8
   Hypoxanthine + 5-Phospho-alpha-D-ribose 1-diphosphate => IMP + Diphosphate  (cytosol)
   Genes: hpt

15. Purine-nucleoside phosphorylase (Deoxyinosine) (PUNP6), EC 2.4.2.4
   Deoxyinosine + Phosphate <=> 2-Deoxy-D-ribose 1-phosphate + Hypoxanthine  (cytosol)
   Genes: AQ983_RS09385

16. Deoxyuridine phosphorylase (DURIPP), EC 2.4.2.4
   Deoxyuridine + Phosphate <=> 2-Deoxy-D-ribose 1-phosphate + Uracil  (cytosol)
   Genes: AQ983_RS09385 or AQ983_RS09395

17. Purine-nucleoside phosphorylase (Deoxyadenosine) (PUNP2), EC 2.4.2.1
   Deoxyadenosine + Phosphate <=> 2-Deoxy-D-ribose 1-phosphate + Adenine  (cytosol)
   Genes: AQ983_RS09385 or AQ983_RS09390

18. Purine-nucleoside phosphorylase (Deoxyguanosine) (PUNP4), EC 2.4.2.4
   Deoxyguanosine + Phosphate <=> 2-Deoxy-D-ribose 1-phosphate + Guanine  (cytosol)
   Genes: AQ983_RS09385 or AQ983_RS09390

19. Thymidine phosphorylase (TMDPP), EC 2.4.2.4
   Phosphate + Thymidine <=> 2-Deoxy-D-ribose 1-phosphate + Thymine  (cytosol)
   Genes: AQ983_RS09395

20. Guanine deaminase (GUAD), EC 3.5.4.3
   Guanine + H+ + H2O => Ammonium + Xanthine  (cytosol)
   Genes: guaD

21. Xanthine dehydrogenase (XAND), EC 1.17.1.4
   H2O + NAD+ + Xanthine => H+ + NADH + Urate  (cytosol)
   Genes: AQ983_RS01360 or AQ983_RS01395 or (AQ983_RS01615 and AQ983_RS01620 and AQ983_RS01625)

22. Xanthine phosphoribosyltransferase (XPPT), EC 2.4.2.8
   5-Phospho-alpha-D-ribose 1-diphosphate + Xanthine => Diphosphate + Xanthosine 5'-phosphate  (cytosol)
   Genes: AQ983_RS13130

23. 5'-nucleotidase (XMP) (NTD10), EC 3.1.3.5
   H2O + Xanthosine 5'-phosphate => Phosphate + Xanthosine  (cytosol)
   Genes: AQ983_RS19195 or surE

24. Guanine phosphoribosyltransferase (GUAPRT), EC 2.4.2.8
   Guanine + 5-Phospho-alpha-D-ribose 1-diphosphate => GMP + Diphosphate  (cytosol)
   Genes: purR or hpt

25. Guanylate kinase (GMP:ATP) (GK1), EC 2.7.4.8
   ATP + GMP <=> ADP + GDP  (cytosol)
   Genes: AQ983_RS00575 or gmk

26. 5'-nucleotidase (GMP) (NTD9), EC 3.1.3.5
   GMP + H2O => Guanosine + Phosphate  (cytosol)
   Genes: AQ983_RS19195 or surE

27. Purine-nucleoside phosphorylase (Guanosine) (PUNP3), EC 2.4.2.15
   Guanosine + Phosphate <=> Guanine + Alpha-D-Ribose 1-phosphate  (cytosol)
   Genes: AQ983_RS09385 or AQ983_RS09390

28. Pyrimidine-nucleoside phosphorylase (uracil) (PYNP2r), EC 2.4.2.3
   Phosphate + Uridine <=> Alpha-D-Ribose 1-phosphate + Uracil  (cytosol)
   Genes: AQ983_RS09395

29. Dihydrouracil dehydrogenase (NAD) (DURADx), EC 1.3.1.1
   5,6-dihydrouracil + NAD+ <=> H+ + NADH + Uracil  (cytosol)
   Genes: AQ983_RS01605 and AQ983_RS05385

30. Uracil phosphoribosyltransferase (UPPRT), EC 2.4.2.9
   5-Phospho-alpha-D-ribose 1-diphosphate + Uracil => Diphosphate + UMP  (cytosol)
   Genes: upp or pyrR

31. 5'-nucleotidase (UMP) (NTD2), EC 3.1.3.5
   H2O + UMP => Phosphate + Uridine  (cytosol)
   Genes: AQ983_RS04730 or AQ983_RS19195 or surE

32. UMP kinase (UMPK), EC 2.7.4.4
   ATP + UMP <=> ADP + UDP  (cytosol)
   Genes: pyrH

33. Adenine phosphoribosyltransferase (ADPT), EC 2.4.2.8
   Adenine + 5-Phospho-alpha-D-ribose 1-diphosphate => AMP + Diphosphate  (cytosol)
   Genes: AQ983_RS10810 or purR

34. Cytidylate kinase (CMP) (CYTK1), EC 2.7.4.25
   ATP + CMP <=> ADP + CDP  (cytosol)
   Genes: cmk

35. Nucleoside-diphosphate kinase (ATP:CDP) (NDPK3), EC 2.7.4.6
   ATP + CDP <=> ADP + CTP  (cytosol)
   Genes: ndk

36. Nucleoside-triphosphatase (CTP) (NTP5), EC 3.6.1.5
   CTP + H2O => CDP + H+ + Phosphate  (cytosol)
   Genes: rsgA

37. Ribonucleoside-diphosphate reductase (CDP) (RNDR3), EC 1.17.4.1
   CDP + Reduced thioredoxin => DCDP + H2O + Oxidized thioredoxin  (cytosol)
   Genes: trxA or AQ983_RS07780

38. Cytidylate kinase (dCMP) (CYTK2), EC 2.7.4.25
   ATP + DCMP <=> ADP + DCDP  (cytosol)
   Genes: cmk

39. Nucleoside-diphosphate kinase (ATP:dCDP) (NDPK7), EC 2.7.4.6
   ATP + DCDP <=> ADP + DCTP  (cytosol)
   Genes: ndk

40. DCTP deaminase (DCTPD), EC 3.5.4.13
   DCTP + H+ + H2O => DUTP + Ammonium  (cytosol)
   Genes: dcd

41. Nucleoside-diphosphate kinase (ATP:dUDP) (NDPK6), EC 2.7.4.6
   ATP + DUDP <=> ADP + DUTP  (cytosol)
   Genes: ndk

42. Nucleoside triphosphate pyrophosphorylase (dctp) (NTPP3), EC 3.6.1.65
   DCTP + H2O => DCMP + H+ + Diphosphate  (cytosol)
   Genes: AQ983_RS14960 or yabN

43. 5'-nucleotidase (dCMP) (NTD3), EC 3.1.3.89
   DCMP + H2O => Deoxycytidine + Phosphate  (cytosol)
   Genes: AQ983_RS19195 or surE

44. Deoxycytidine deaminase (DCYTD), EC 3.5.4.5
   Deoxycytidine + H+ + H2O => Deoxyuridine + Ammonium  (cytosol)
   Genes: AQ983_RS11195 or AQ983_RS04525

45. Deoxyuridine kinase (ATP:Deoxyuridine) (DURIK1), EC 2.7.1.21
   ATP + Deoxyuridine => ADP + DUMP + H+  (cytosol)
   Genes: AQ983_RS01270

46. 5'-nucleotidase (dUMP) (NTD1), EC 3.1.3.89
   DUMP + H2O => Deoxyuridine + Phosphate  (cytosol)
   Genes: AQ983_RS04730 or AQ983_RS19195 or surE

47. Thymidylate synthase (TMDS), EC 2.1.1.45
   DUMP + 5,10-Methylenetetrahydrofolate => 7,8-Dihydrofolate + DTMP  (cytosol)
   Genes: thyX

48. DTMP kinase (DTMPK), EC 2.7.4.9
   ATP + DTMP <=> ADP + DTDP  (cytosol)

49. Nucleoside-diphosphate kinase (ATP:dTDP) (NDPK4), EC 2.7.4.6
   ATP + DTDP <=> ADP + DTTP  (cytosol)
   Genes: ndk

50. Nucleoside triphosphate pyrophosphorylase (dttp) (NTPP7), EC 3.6.1.19
   DTTP + H2O => DTMP + H+ + Diphosphate  (cytosol)
   Genes: yabN

51. 5'-nucleotidase (dTMP) (NTD5), EC 3.1.3.89
   DTMP + H2O => Phosphate + Thymidine  (cytosol)
   Genes: AQ983_RS04730 or AQ983_RS19195 or surE

52. Thymidine kinase (ATP:thymidine) (TMDK1), EC 2.7.1.21
   ATP + Thymidine => ADP + DTMP + H+  (cytosol)
   Genes: AQ983_RS01270

53. Uridylate kinase (dUMP) (URIDK2r), EC 2.7.4.9
   ATP + DUMP <=> ADP + DUDP  (cytosol)
   Genes: pyrH

54. Nucleoside triphosphate pyrophosphorylase (ctp) (NTPP4), EC 3.6.1.8
   CTP + H2O => CMP + H+ + Diphosphate  (cytosol)
   Genes: AQ983_RS14960 or yabN

55. Ribonucleoside triphosphate reductase  CTP (RNTR3), EC 1.17.4.2
   CTP + Reduced thioredoxin => DCTP + H2O + Oxidized thioredoxin  (cytosol)
   Genes: nrdD or AQ983_RS11705

56. Diguanylate cyclase (DGUNC)
   2 GTP => 2 Diphosphate + Cyclic diguanosine monophosphate  (cytosol)
   Genes: AQ983_RS00740 or AQ983_RS01545 or AQ983_RS06175 or AQ983_RS16285 or AQ983_RS15780 or AQ983_RS03780 or WP_080751533.1 or WP_080751556.1

57. GTP amine hydrolysis (spontaneous) (GTPHs)
   GTP + H+ + H2O => Ammonium + XTP  (cytosol)
   Genes: none (spontaneous)

58. Nucleoside triphosphate pyrophosphorylase (xtp) (NTPP11), EC 3.6.1.66
   H2O + XTP => H+ + Diphosphate + Xanthosine 5'-phosphate  (cytosol)
   Genes: AQ983_RS06515

59. Linear diguanylate phosphodiesterase (LDGUNPD)
   H2O + 5-Phosphoguanylyl(3->5)guanosine => 2 GMP + H+  (cytosol)

60. Nucleoside-diphosphate kinase (ATP:GDP) (NDPK1), EC 2.7.4.6
   ATP + GDP <=> ADP + GTP  (cytosol)
   Genes: ndk

61. Nucleoside-diphosphate kinase (ATP:UDP) (NDPK2), EC 2.7.4.6
   ATP + UDP <=> ADP + UTP  (cytosol)
   Genes: ndk

62. Nucleoside triphosphate pyrophosphorylase (utp) (NTPP8), EC 3.6.1.8
   H2O + UTP => H+ + Diphosphate + UMP  (cytosol)
   Genes: yabN

63. Ribonucleoside triphosphate reductase  UTP (RNTR4), EC 1.17.4.2
   Reduced thioredoxin + UTP => DUTP + H2O + Oxidized thioredoxin  (cytosol)
   Genes: nrdD or AQ983_RS11705

64. Nicotinate-nucleotide adenylyltransferase (NNATr), EC 2.7.7.18
   ATP + H+ + Nicotinate D-ribonucleotide <=> Deamino-NAD+ + Diphosphate  (cytosol)
   Genes: nadD

65. 5'-nucleotidase (CMP) (NTD4), EC 3.1.3.91
   CMP + H2O => Cytidine + Phosphate  (cytosol)
   Genes: AQ983_RS19195 or surE

66. Cytidine deaminase (CYTD), EC 3.5.4.5
   Cytidine + H+ + H2O => Ammonium + Uridine  (cytosol)
   Genes: AQ983_RS11195 or AQ983_RS04525

67. 5'-nucleotidase (AMP) (NTD7), EC 3.1.3.5
   AMP + H2O => Adenosine + Phosphate  (cytosol)
   Genes: AQ983_RS19195 or surE

68. Adenosine deaminase (ADA), EC 3.5.4.4
   Adenosine + H+ + H2O => Inosine + Ammonium  (cytosol)
   Genes: AQ983_RS04530

69. Nucleoside-triphosphatase (GTP) (NTP3), EC 3.6.5.6
   GTP + H2O => GDP + H+ + Phosphate  (cytosol)
   Genes: rsgA

70. Nucleoside triphosphate pyrophosphorylase (gtp) (NTPP2), EC 3.6.1.8
   GTP + H2O => GMP + H+ + Diphosphate  (cytosol)
   Genes: yabN

71. Nucleoside triphosphate pyrophosphorylase (atp) (NTPP6), EC 3.6.1.8
   ATP + H2O => AMP + H+ + Diphosphate  (cytosol)
   Genes: yabN

72. Ribonucleoside-diphosphate reductase (ADP) (RNDR1), EC 1.17.4.1
   ADP + Reduced thioredoxin => DADP + H2O + Oxidized thioredoxin  (cytosol)
   Genes: trxA or AQ983_RS07780

73. Deoxyadenylate kinase (DADK), EC 2.7.4.3
   ATP + DAMP <=> ADP + DADP  (cytosol)
   Genes: AQ983_RS17815 or AQ983_RS00485

74. Nucleoside-diphosphate kinase (ATP:dADP) (NDPK8), EC 2.7.4.6
   ATP + DADP <=> ADP + DATP  (cytosol)
   Genes: ndk

75. DATP amine hydrolysis (spontaneous) (DATPHs)
   DATP + H+ + H2O => DITP + Ammonium  (cytosol)
   Genes: none (spontaneous)

76. Nucleoside triphosphate pyrophosphorylase (ditp) (NTPP10), EC 3.6.1.66
   DITP + H2O => DIMP + H+ + Diphosphate  (cytosol)
   Genes: AQ983_RS06515 or yabN

77. 5'-nucleotidase (dIMP) (NTD12)
   DIMP + H2O => Deoxyinosine + Phosphate  (cytosol)

78. Nucleoside triphosphate pyrophosphorylase (datp) (NTPP5), EC 3.6.1.19
   DATP + H2O => DAMP + H+ + Diphosphate  (cytosol)
   Genes: yabN

79. 5'-nucleotidase (dAMP) (NTD6), EC 3.1.3.89
   DAMP + H2O => Deoxyadenosine + Phosphate  (cytosol)
   Genes: AQ983_RS19195 or surE

80. Deoxyadenosine deaminase (DADA), EC 3.5.4.4
   Deoxyadenosine + H+ + H2O => Deoxyinosine + Ammonium  (cytosol)
   Genes: AQ983_RS04530

81. Ribonucleoside-diphosphate reductase (GDP) (RNDR2), EC 1.17.4.1
   GDP + Reduced thioredoxin => DGDP + H2O + Oxidized thioredoxin  (cytosol)
   Genes: trxA or AQ983_RS07780

82. Deoxyguanylate kinase (dGMP:ATP) (DGK1), EC 2.7.4.8
   ATP + DGMP <=> ADP + DGDP  (cytosol)
   Genes: gmk

83. Nucleoside-diphosphate kinase (ATP:dGDP) (NDPK5), EC 2.7.4.6
   ATP + DGDP <=> ADP + DGTP  (cytosol)
   Genes: ndk

84. Nucleoside triphosphate pyrophosphorylase (dgtp) (NTPP1), EC 3.6.1.19
   DGTP + H2O => DGMP + H+ + Diphosphate  (cytosol)
   Genes: yabN

85. 5'-nucleotidase (dGMP) (NTD8), EC 3.1.3.89
   DGMP + H2O => Deoxyguanosine + Phosphate  (cytosol)
   Genes: AQ983_RS19195 or surE

86. Nucleoside triphosphate tripolyhydrolase (NTPTP1), EC 3.1.5.1
   DGTP + H2O => Deoxyguanosine + Inorganic triphosphate  (cytosol)
   Genes: AQ983_RS11160

87. Ribonucleoside-diphosphate reductase (UDP) (RNDR4), EC 1.17.4.1
   Reduced thioredoxin + UDP => DUDP + H2O + Oxidized thioredoxin  (cytosol)
   Genes: trxA or AQ983_RS07780

88. Ribonucleoside triphosphate reductase  ATP (RNTR1), EC 1.17.4.2
   ATP + Reduced thioredoxin => DATP + H2O + Oxidized thioredoxin  (cytosol)
   Genes: nrdD or AQ983_RS11705

89. Ribonucleoside triphosphate reductase  GTP (RNTR2), EC 1.17.4.2
   GTP + Reduced thioredoxin => DGTP + H2O + Oxidized thioredoxin  (cytosol)
   Genes: nrdD or AQ983_RS11705